# Phenylalanine metabolism - Listeria monocytogenes 08-5578 (serotype 1/2a)
KEGG pathway lmn00360
Organism: Listeria monocytogenes 08-5578 (serotype 1/2a) (Prokaryotes > Bacteria > Bacilli > Listeria)
Derived from the reference map by orthology, which does not show that the pathway is active here.
Class: Metabolism > Amino acid metabolism

[Reactions]
- Phenylpyruvate <=> L-Phenylalanine. L-Phenylalanine + 2-Oxoglutarate <=> Phenylpyruvate + L-Glutamate (R00694, EC 2.6.1.1, 2.6.1.9). Catalysed by aspartate aminotransferase: aspB (LM5578_2098); histidinol-phosphate aminotransferase: hisC (LM5578_2126).
- D-Phenylalanine <=> Phenylpyruvate. D-Phenylalanine + 2-Oxoglutarate <=> Phenylpyruvate + D-Glutamate (R01582, EC 2.6.1.21). Catalysed by D-alanine transaminase: daaA (LM5578_1766).
- 2-Phenylacetamide => Phenylacetic acid. 2-Phenylacetamide + H2O <=> Phenylacetic acid + Ammonia (R02540, EC 3.5.1.4). Catalysed by amidase: LM5578_0257, LM5578_0928.

[Compounds on the reference map, across all species]
Pyruvate; Acetyl-CoA; Succinate; L-Phenylalanine; L-Tyrosine; Acetaldehyde; Succinyl-CoA; Fumarate; Phenylpyruvate; trans-Cinnamate; Benzoyl-CoA; Phenylacetyl-CoA; 2-Hydroxy-2,4-pentadienoate; Phenylacetaldehyde; 4-Hydroxyphenylacetate; 3-(2-Hydroxyphenyl)propanoate; trans-2-Hydroxycinnamate; alpha-Oxo-benzeneacetic acid; 3-Oxoadipyl-CoA; D-Phenylalanine; 2-Phenylacetamide; 2-Hydroxy-3-phenylpropenoate; N-Acetyl-L-phenylalanine; 4-Hydroxy-2-oxopentanoate; 3-(2,3-Dihydroxyphenyl)propanoate; Phenylacetylglutamine; 2-Hydroxy-6-oxonona-2,4-diene-1,9-dioate; Phenethylamine; 3-Hydroxyphenylacetate; Phenylacetylglycine; Phenyllactate; Phenylpropanoate; 2-Hydroxyphenylacetate; Phenylethyl alcohol; 2,6-Dihydroxyphenylacetate; Phenylacetic acid; 3-(3-Hydroxyphenyl)propanoic acid; cis-3-(Carboxy-ethyl)-3,5-cyclo-hexadiene-1,2-diol; trans-3-Hydroxycinnamate; cis-3-(3-Carboxyethenyl)-3,5-cyclohexadiene-1,2-diol; trans-2,3-Dihydroxycinnamate; 2-Hydroxy-6-ketononatrienedioate; 5-Carboxy-2-pentenoyl-CoA; (3S)-3-Hydroxyadipyl-CoA; Phenylglyoxylyl-CoA; 3-Oxo-5,6-dehydrosuberyl-CoA; 3-Oxo-5,6-dehydrosuberyl-CoA semialdehyde; 2-Oxepin-2(3H)-ylideneacetyl-CoA; 2-(1,2-Epoxy-1,2-dihydrophenyl)acetyl-CoA

[Related pathways]
- Glycolysis / Gluconeogenesis; Citrate cycle (TCA cycle); Tyrosine metabolism; Benzoate degradation; Phenylalanine, tyrosine and tryptophan biosynthesis; Styrene degradation
